Gut microbiome atlas model msp_0194: Reactions with no subsystem (part 3 of 3)
Organism: [Clostridium] sp. 42 12 & CAG:75 (metagenomic species pangenome msp_0194)
543 reactions.

359. NADH:ubiquinone oxidoreductase, EC 1.6.5.3
   NADH + H+ + Q → NAD + QH2  (cytosol)

360. Protein glutamine amidohydrolase, EC 3.5.1.44
   H2O + Protein glutamine → NH3 + Protein glutamate  (cytosol)

361. ATP:protein-L-histidine N(pi)-phosphotransferase, EC 2.7.13.1
   ADP + H+ + Protein N-pros-phosphohistidine → ATP + Protein histidine  (cytosol)

362. UDPgalactose:beta-D-galactosyl-1,4-N-acetyl-D-glucosaminide, EC 2.4.1.87
   UDP-galactose + beta-D-Galactosyl-1,4-N-acetyl-D-glucosaminyl-R ⇌ UDP + alpha-D-Galactosyl-1,3-beta-D-galactosyl-1,4-N-acetyl-D- glucosaminyl-R  (cytosol)

363. rxn06285, EC 2.1.1.72
   S-Adenosyl-L-methionine + DNA adenine → S-Adenosyl-homocysteine + H+ + DNA 6-methylaminopurine  (cytosol)

364. tRNA-uridine uracilmutase, EC 5.4.99.12
   tRNA uridine → tRNA pseudouridine  (cytosol)

365. alpha-L-fucoside fucohydrolase, EC 3.2.1.51
   H2O + alpha-L-Fucoside → Alcohol + L-Fucose  (cytosol)

366. (3R)-3-Hydroxyacyl-CoA hydro-lyase, EC 4.2.1.17
   (R)-3-Hydroxyacyl-CoA ⇌ H2O + cis-2,3-Dehydroacyl-CoA  (cytosol)

367. ADP-D-ribosyl-[dinitrogen reductase] ADPribosylhydrolase, EC 3.2.2.24
   H2O + ADP-D-ribosyl-[dinitrogen reductase] ⇌ ADP-D-ribose + [Dinitrogen reductase]  (cytosol)

368. tRNA-guanine:queuine tRNA-ribosyltransferase, EC 2.4.2.29
   Base Q + tRNA guanine → H+ + Guanine + tRNA queuine  (cytosol)

369. Monoamide of a dicarboxylic acid amidohydrolase, EC 3.5.1.3
   H2O + Monoamide of a dicarboxylic acid → NH3 + Dicarboxylate  (cytosol)

370. (S)-2-haloacid halidohydrolase, EC 3.8.1.2, 3.8.1.10
   H2O + (S)-2-Haloacid ⇌ 2 H+ + Halide + (R)-2-Hydroxyacid  (cytosol)

371. Monocarboxylic acid amide amidohydrolase, EC 3.5.1.4
   H2O + Monocarboxylic acid amide → NH3 + Carboxylic acid  (cytosol)

372. UDPglucose:poly(glycerol-phosphate) alpha-D-glucosyltransferase, EC 2.4.1.52
   UDP-glucose + (Glycerophosphate)n ⇌ UDP + alpha-D-Glucosylpoly(glycerol phosphate)  (cytosol)

373. S-(2-Hydroxyacyl)glutathione hydrolase, EC 3.1.2.6
   H2O + S-(2-Hydroxyacyl)glutathione → GSH + 2-Hydroxy carboxylate  (cytosol)

374. arsenate reductase, EC 1.20.4.1
   2 GSH + 2 H+ + Arsenate ⇌ H2O + Oxidized glutathione + Arsenite  (cytosol)

375. Aminoacyl-tRNA aminoacylhydrolase, EC 3.1.1.29
   H2O + N-Substituted aminoacyl-tRNA → H+ + tRNA + N-Substituted amino acid  (cytosol)

376. 2'-Deoxyribonucleoside triphosphate:oxydized-thioredoxin, EC 1.17.4.2
   Ribonucleoside triphosphate + trdrd → H2O + 2'-Deoxyribonucleoside triphosphate + trdox  (cytosol)

377. Digalactosyl-diacylglycerol galactohydrolase, EC 3.2.1.22
   H2O + DGDG → Galactose + MGDG  (cytosol)

378. UDP-N-acetyl-D-glucosamine:N-acetyl-D-glucosaminyl diphosphodolichol, EC 2.4.1.141
   UDP-N-acetylglucosamine + N-Acetyl-D-glucosaminyldiphosphodolichol ⇌ UDP + Chitobiosyldiphosphodolichol  (cytosol)

379. 1-methyl-4-phenyl-1,2,3,6-tetrahydropyridine,NADPH:oxygen, EC 1.14.13.8
   NADPH + O2 + H+ + MPTP → H2O + NADP + 1-Methyl-4-phenyl-1,2,3,6-tetrahydropyridine N-oxide  (cytosol)

380. D-Galactosyl-N-acetyl-D-galactosaminyl-(N-acetylneuraminyl)-D-, EC 3.2.1.23
   H2O + GM1 → Galactose + GM2  (cytosol)

381. Cyanoglycoside glucohydrolase, EC 3.2.1.21
   H2O + Cyanoglycoside → D-Glucose + Cyanohydrin  (cytosol)

382. rxn06889, EC 1.1.1.1
   cis-3-Chloro-2-propene-1-ol → 2 H+ + cis-3-Chloroallyl aldehyde  (cytosol)

383. Formyl-L-methionyl peptide amidohydrolase, EC 3.5.1.88
   H2O + Formyl-L-methionyl peptide ⇌ Formate + H+ + Methionyl peptide  (cytosol)

384. rubredoxin:superoxide oxidoreductase, EC 1.15.1.2
   2 H+ + O2- + Reduced rubredoxin ⇌ H2O2 + Oxidized rubredoxin  (cytosol)

385. N-carbamoyl-L-amino acid amidohydrolase, EC 3.5.1.87
   H2O + H+ + N-Carbamoyl-L-amino acid ⇌ CO2 + NH3 + L-Amino acid  (cytosol)

386. rxn07056, EC 3.5.1.1, 3.5.1.2, 3.5.1.3, 3.5.1.4, 3.5.1.5, 3.5.1.6, 3.5.1.12, 3.5.1.19, 3.5.1.20, 3.5.1.29, 3.5.1.30, 3.5.1.35, 3.5.1.38, 3.5.1.42, 3.5.1.43, 3.5.1.44
   H2O + Amide → NH3 + Carboxylic acid  (cytosol)

387. rxn07059, EC 3.5.3.5, 3.5.3.6, 3.5.3.9, 3.5.3.12, 3.5.3.13
   NH3 + Amide → H2O + H+ + Amidines  (cytosol)

388. FAD AMP-lyase (cyclic-FMN-forming), EC 4.6.1.15
   AMP + Riboflavin cyclic-4',5'-phosphate → FAD  (cytosol)

389. rxn07846, EC 4.6.1.-
   2 GTP ⇌ 2 PPi + cdiGMP  (cytosol)

390. 3-oxoacyl-[acyl-carrier-protein] reductase (n-C12:1), EC 1.1.1.100
   NADPH + H+ + 3-oxo-cis-dodec-5-enoyl-[acyl-carrier protein] → NADP + (R)-3-hydroxy-cis-dodec-5-enoyl-[acyl-carrier protein]  (cytosol)

391. 3-oxoacyl-[acyl-carrier-protein] reductase (n-C14:1), EC 1.1.1.100
   NADPH + H+ + 3-oxo-cis-myristol-7-eoyl-[acyl-carrier protein] → NADP + (R)-3-hydroxy-cis-myristol-7-eoyl-[acyl-carrier protein]  (cytosol)

392. 3-oxoacyl-[acyl-carrier-protein] reductase (n-C16:1), EC 1.1.1.100
   NADPH + H+ + 3-oxo-cis-palm-9-eoyl-[acyl-carrier protein] → NADP + (R)-3-hydroxy-cis-palm-9-eoyl-[acyl-carrier protein]  (cytosol)

393. 3-oxoacyl-[acyl-carrier-protein] reductase (n-C18:0), EC 1.1.1.100
   NADPH + H+ + 3-Oxooctadecanoyl-[acyl-carrier protein] → NADP + R-3-Hydroxyoctadecanoyl-acyl-carrierprotein-  (cytosol)

394. 3-oxoacyl-[acyl-carrier-protein] reductase (n-C18:1), EC 1.1.1.100
   NADPH + H+ + 3-oxo-cis-vacc-11-enoyl-[acyl-carrier protein] → NADP + (R)-3-hydroxy-cis-vacc-11-enoyl-[acyl-carrier protein]  (cytosol)

395. 3-oxoacyl-[acyl-carrier-protein] reductase (n-C4:0), EC 1.1.1.100
   NADPH + H+ + Acetoacetyl-ACP → NADP + (R)-3-Hydroxyacyl-[acyl-carrier protein]  (cytosol)

396. allantoate amidohydrolase, EC 3.5.3.9
   2 H2O + 2 H+ + Allantoate → CO2 + 2 NH3 + Ureidoglycolate  (cytosol)

397. Biotin synthase, EC 2.8.1.6
   S-Adenosyl-L-methionine + S + Dethiobiotin → L-Methionine + H+ + BIOT + 5'-Deoxyadenosine  (cytosol)

398. enoyl-[acyl-carrier-protein] reductase (NADH) (n-C12:1), EC 1.3.1.9
   NADH + H+ + trans-3-cis-5-dodecenoyl-[acyl-carrier protein] → NAD + cis-dodec-5-enoyl-[acyl-carrier protein]  (cytosol)

399. enoyl-[acyl-carrier-protein] reductase (NADH) (n-C14:1), EC 1.3.1.9
   NADH + H+ + trans-3-cis-7-myristoleoyl-[acyl-carrier protein] → NAD + Tetradecenoyl-ACP  (cytosol)

400. enoyl-[acyl-carrier-protein] reductase (NADH) (n-C16:1), EC 1.3.1.9
   NADH + H+ + trans-3-cis-9-palmitoleoyl-[acyl-carrier protein] → NAD + Hexadecenoyl-ACP  (cytosol)

401. enoyl-[acyl-carrier-protein] reductase (NADH) (n-C18:0), EC 1.3.1.9
   NADH + H+ + trans-octadec-2-enoyl-[acyl-carrier protein] → NAD + Octadecanoyl-ACP  (cytosol)

402. enoyl-[acyl-carrier-protein] reductase (NADH) (n-C18:1), EC 1.3.1.9
   NADH + H+ + trans-3-cis-11-vacceoyl-[acyl-carrier protein] → NAD + Octadecenoyl-ACP  (cytosol)

403. fatty-acid-CoA ligase (decanoate transport via vectoral Co-A coupling), EC 6.2.1.3
   ATP + CoA + H+ + Decanoate → PPi + AMP + Decanoyl-CoA  (cytosol)

404. fatty-acid-CoA ligase (hexanoate transport via vectoral Co-A coupling), EC 6.2.1.3
   ATP + CoA + H+ + Hexanoate → PPi + AMP + Hexanoyl-CoA  (cytosol)

405. fatty-acid-CoA ligase (octanoate transport via vectoral Co-A coupling), EC 6.2.1.3
   ATP + CoA + H+ + octanoate → PPi + AMP + Octanoyl-CoA  (cytosol)

406. Glycerophosphodiester phosphodiesterase (Glycerophosphoserine), EC 3.1.4.46
   H2O + Glycerophosphoserine → L-Serine + Glycerol-3-phosphate  (cytosol)

407. heptosyltransferase IV (LPS core synthesis), EC 2.4.1.56
   ADP-L-glycero-D-manno-heptose + glucosyl-glucosyl-galactosyl-glucosyl-inner core oligosaccharide lipid A ⇌ ADP + core oligosaccharide lipid A  (cytosol)

408. Lysophospholipase L1 (2-acylglycerophosphoethanolamine, n-C12:0) (periplasm), EC 3.1.1.5
   H2O + 1-Acyl-sn-glycero-3-phosphoethanolamine dodecanoyl → H+ + Glycerophosphoethanolamine + ddca  (cytosol)

409. Lysophospholipase L1 (2-acylglycerophosphoethanolamine, n-C14:0) (periplasm), EC 3.1.1.5
   H2O + 1-Acyl-sn-glycero-3-phosphoethanolamine tetradecanoyl → H+ + Glycerophosphoethanolamine + Myristic acid  (cytosol)

410. Lysophospholipase L1 (2-acylglycerophosphoethanolamine, n-C14:1) (periplasm), EC 3.1.1.5
   H2O + 1-Acyl-sn-glycero-3-phosphoethanolamine tetradec-7-enoyl → H+ + Glycerophosphoethanolamine + tetradecenoate  (cytosol)

411. Lysophospholipase L1 (2-acylglycerophosphoethanolamine, n-C16:0) (periplasm), EC 3.1.1.5
   H2O + 1-Acyl-sn-glycero-3-phosphoethanolamine hexadecanoyl → H+ + Palmitate + Glycerophosphoethanolamine  (cytosol)

412. Lysophospholipase L1 (2-acylglycerophosphoethanolamine, n-C16:1) (periplasm), EC 3.1.1.5
   H2O + 1-Acyl-sn-glycero-3-phosphoethanolamine hexadec-9-enoyl → H+ + Glycerophosphoethanolamine + hexadecenoate  (cytosol)

413. Lysophospholipase L1 (2-acylglycerophosphoethanolamine, n-C18:0) (periplasm), EC 3.1.1.5
   H2O + H+ + L-2-Lysophosphatidylethanolamine → Glycerophosphoethanolamine + ocdca  (cytosol)

414. Lysophospholipase L1 (2-acylglycerophosphoethanolamine, n-C18:1) (periplasm), EC 3.1.1.5
   H2O + L-2-Lysophosphatidylethanolamine → H+ + Glycerophosphoethanolamine + octadecenoate  (cytosol)

415. Lysophospholipase L1 (2-acylglycerophosphoglycerol, n-C12:0) (periplasm), EC 3.1.1.5
   H2O + 1-Acyl-sn-glycero-3-phosphoglycerol dodecanoyl → H+ + ddca + Glycerophosphoglycerol  (cytosol)

416. Glycerophosphodiester phosphodiesterase (Glycerophosphoglycerol), EC 3.1.4.46
   H2O + Glycerophosphoglycerol → Glycerol-3-phosphate + Glycerol  (cytosol)

417. Lysophospholipase L1 (2-acylglycerophosphoglycerol, n-C14:0) (periplasm), EC 3.1.1.5
   H2O + 1-Acyl-sn-glycero-3-phosphoglycerol tetradecanoyl → H+ + Glycerophosphoglycerol + Myristic acid  (cytosol)

418. Lysophospholipase L1 (2-acylglycerophosphoglycerol, n-C14:1) (periplasm), EC 3.1.1.5
   H2O + 1-Acyl-sn-glycero-3-phosphoglycerol tetradec-7-enoyl → H+ + Glycerophosphoglycerol + tetradecenoate  (cytosol)

419. Lysophospholipase L1 (2-acylglycerophosphoglycerol, n-C16:0) (periplasm), EC 3.1.1.5
   H2O + 1-Acyl-sn-glycero-3-phosphoglycerol hexadecanoyl → H+ + Palmitate + Glycerophosphoglycerol  (cytosol)

420. Lysophospholipase L1 (2-acylglycerophosphoglycerol, n-C16:1) (periplasm), EC 3.1.1.5
   H2O + 1-Acyl-sn-glycero-3-phosphoglycerol hexadec-9-enoyl → H+ + Glycerophosphoglycerol + hexadecenoate  (cytosol)

421. Lysophospholipase L1 (2-acylglycerophosphoglycerol, n-C18:0) (periplasm), EC 3.1.1.5
   H2O + 1-Acyl-sn-glycero-3-phosphoglycerol octadecanoyl → H+ + ocdca + Glycerophosphoglycerol  (cytosol)

422. Lysophospholipase L1 (2-acylglycerophosphoglycerol, n-C18:1) (periplasm), EC 3.1.1.5
   H2O + 1-Acyl-sn-glycero-3-phosphoglycerol octadec-11-enoyl → H+ + Glycerophosphoglycerol + octadecenoate  (cytosol)

423. Lysophospholipase L2 (2-acylglycerophosphotidate, n-C12:0), EC 3.1.1.5
   H2O + 2-dodecanoyl-sn-glycerol 3-phosphate → H+ + Glycerol-3-phosphate + ddca  (cytosol)

424. Lysophospholipase L2 (2-acylglycerophosphotidate, n-C14:0), EC 3.1.1.5
   H2O + 2-tetradecanoyl-sn-glycerol 3-phosphate → H+ + Glycerol-3-phosphate + Myristic acid  (cytosol)

425. Lysophospholipase L2 (2-acylglycerophosphotidate, n-C14:1), EC 3.1.1.5
   H2O + 2-tetradec-7-enoyl-sn-glycerol 3-phosphate → H+ + Glycerol-3-phosphate + tetradecenoate  (cytosol)

426. Lysophospholipase L2 (2-acylglycerophosphotidate, n-C16:0), EC 3.1.1.5
   H2O + 2-hexadecanoyl-sn-glycerol 3-phosphate → H+ + Glycerol-3-phosphate + Palmitate  (cytosol)

427. Lysophospholipase L2 (2-acylglycerophosphotidate, n-C16:1), EC 3.1.1.5
   H2O + 2-hexadec-9-enoyl-sn-glycerol 3-phosphate → H+ + Glycerol-3-phosphate + hexadecenoate  (cytosol)

428. Lysophospholipase L2 (2-acylglycerophosphotidate, n-C18:0), EC 3.1.1.5
   H2O + 2-octadecanoyl-sn-glycerol 3-phosphate → H+ + Glycerol-3-phosphate + ocdca  (cytosol)

429. Lysophospholipase L2 (2-acylglycerophosphotidate, n-C18:1), EC 3.1.1.5
   H2O + 2-octadec-11-enoyl-sn-glycerol 3-phosphate → H+ + Glycerol-3-phosphate + octadecenoate  (cytosol)

430. Lysophospholipase L2 (2-acylglycerophosphoethanolamine, n-C12:0), EC 3.1.1.5
   H2O + 2-Acyl-sn-glycero-3-phosphoethanolamine dodecanoyl → H+ + Glycerophosphoethanolamine + ddca  (cytosol)

431. Lysophospholipase L2 (2-acylglycerophosphoethanolamine, n-C14:0), EC 3.1.1.5
   H2O + 2-Acyl-sn-glycero-3-phosphoethanolamine tetradecanoyl → H+ + Glycerophosphoethanolamine + Myristic acid  (cytosol)

432. Lysophospholipase L2 (2-acylglycerophosphoethanolamine, n-C14:1), EC 3.1.1.5
   H2O + 2-Acyl-sn-glycero-3-phosphoethanolamine tetradec-7-enoyl → H+ + Glycerophosphoethanolamine + tetradecenoate  (cytosol)

433. Lysophospholipase L2 (2-acylglycerophosphoethanolamine, n-C16:0), EC 3.1.1.5
   H2O + 2-Acyl-sn-glycero-3-phosphoethanolamine (n-C16:0) → H+ + Palmitate + Glycerophosphoethanolamine  (cytosol)

434. Lysophospholipase L2 (2-acylglycerophosphoethanolamine, n-C16:1), EC 3.1.1.5
   H2O + 2-Acyl-sn-glycero-3-phosphoethanolamine hexadec-9-enoyl → H+ + Glycerophosphoethanolamine + hexadecenoate  (cytosol)

435. Lysophospholipase L2 (2-acylglycerophosphoethanolamine, n-C18:0), EC 3.1.1.5
   H2O + 2-Acyl-sn-glycero-3-phosphoethanolamine (n-C18:0) → H+ + Glycerophosphoethanolamine + ocdca  (cytosol)

436. Lysophospholipase L2 (2-acylglycerophosphoethanolamine, n-C18:1), EC 3.1.1.5
   H2O + 2-Acyl-sn-glycero-3-phosphoethanolamine octadec-11-enoyl → H+ + Glycerophosphoethanolamine + octadecenoate  (cytosol)

437. Lysophospholipase L2 (2-acylglycerophosphoglycerol, n-C12:0), EC 3.1.1.5
   H2O + 2-Acyl-sn-glycero-3-phosphoglycerol dodecanoyl → H+ + ddca + Glycerophosphoglycerol  (cytosol)

438. Lysophospholipase L2 (2-acylglycerophosphoglycerol, n-C14:0), EC 3.1.1.5
   H2O + 2-Acyl-sn-glycero-3-phosphoglycerol tetradecanoyl → H+ + Glycerophosphoglycerol + Myristic acid  (cytosol)

439. Lysophospholipase L2 (2-acylglycerophosphoglycerol, n-C14:1), EC 3.1.1.5
   H2O + 2-Acyl-sn-glycero-3-phosphoglycerol tetradec-7-enoyl → H+ + Glycerophosphoglycerol + tetradecenoate  (cytosol)

440. Lysophospholipase L2 (2-acylglycerophosphoglycerol, n-C16:0), EC 3.1.1.5
   H2O + 2-Acyl-sn-glycero-3-phosphoglycerol hexadecanoyl → H+ + Palmitate + Glycerophosphoglycerol  (cytosol)

441. Lysophospholipase L2 (2-acylglycerophosphoglycerol, n-C16:1), EC 3.1.1.5
   H2O + 2-Acyl-sn-glycero-3-phosphoglycerol hexadec-9-enoyl → H+ + Glycerophosphoglycerol + hexadecenoate  (cytosol)

442. Lysophospholipase L2 (2-acylglycerophosphoglycerol, n-C18:0), EC 3.1.1.5
   H2O + 2-Acyl-sn-glycero-3-phosphoglycerol octadecanoyl → H+ + ocdca + Glycerophosphoglycerol  (cytosol)

443. Lysophospholipase L2 (2-acylglycerophosphoglycerol, n-C18:1), EC 3.1.1.5
   H2O + 2-Acyl-sn-glycero-3-phosphoglycerol octadec-11-enoyl → H+ + Glycerophosphoglycerol + octadecenoate  (cytosol)

444. Lysyl-tRNA synthetase, EC 6.1.1.6
   ATP + L-Lysine + H+ + tRNA(Lys) → PPi + AMP + L-Lysine-tRNA (Lys)  (cytosol)

445. murein L,D-carboxypeptidase (murein5px4p) (periplasm), EC 3.4.17.13
   H2O + two disacharide linked murein units, pentapeptide crosslinked tetrapeptide (A2pm->D-ala) (middle of chain) ⇌ Ala-Ala + two disacharide linked murein units, tripeptide crosslinked tetrapeptide (A2pm->D-ala) (middle of chain)  (cytosol)

446. murein L,D-carboxypeptidase (murein5p5p) (periplasm), EC 3.4.17.13
   H2O + two linked disacharide pentapeptide murein units (uncrosslinked, middle of chain) ⇌ Ala-Ala + two linked disacharide pentapeptide and tripeptide murein units (uncrosslinked, middle of chain)  (cytosol)

447. murein L,D-carboxypeptidase (murein5px3p) (periplasm), EC 3.4.17.13
   H2O + two disacharide linked murein units, pentapeptide corsslinked tripeptide (A2pm->A2pm) (middle of chain) ⇌ Ala-Ala + two disacharide linked murein units, tripeptide crosslinked tripeptide (A2pm->A2pm) (middle of chain)  (cytosol)

448. 5'-nucleotidase (dIMP), EC 3.1.3.5
   H2O + dIMP → Phosphate + H+ + Deoxyinosine  (cytosol)

449. nucleoside-triphosphatase (dITP), EC 3.6.1.15
   H2O + dITP → Phosphate + H+ + dIDP  (cytosol)

450. nucleoside-triphosphatase (XTP), EC 3.6.1.15
   H2O + XTP → Phosphate + H+ + XDP  (cytosol)

451. Nucleoside triphosphate tripolyhydrolase, EC 3.1.5.1
   H2O + GTP → H+ + Guanosine + Triphosphate  (cytosol)

452. phosphoadenylyl-sulfate reductase (glutaredoxin), EC 1.8.4.8
   3-phosphoadenylylsulfate + glutaredoxin (reduced) → Adenosine 3-5-bisphosphate + Sulfite + glutaredoxin (oxidized)  (cytosol)

453. Adenosine 3',5'-bisphosphate 3'(2')-phosphohydrolase, EC 3.1.3.7
   H2O + Adenosine 3-5-bisphosphate → Phosphate + AMP + H+  (cytosol)

454. polyphosphate kinase, EC 2.7.4.1
   ATP + Phosphate + H+ ⇌ ADP + PPi  (cytosol)

455. Sulfate adenyltransferase, EC 2.7.7.4
   H2O + ATP + GTP + Sulfate → Phosphate + PPi + GDP + APS  (cytosol)

456. APSPTi, EC 1.8.4.10
   APS + trdrd → AMP + Sulfite + trdox  (cytosol)

457. UDP-N-acetyl-D-glucosamine pyrophosphohydrolase (periplasm), EC 3.6.1.45
   H2O + UDP-N-acetylglucosamine → UMP + N-Acetyl-D-glucosamine1-phosphate  (cytosol)

458. UDPgalactose pyrophosphohydrolase, EC 3.6.1.45
   H2O + UDP-galactose → UMP + D-Galactose 1-phosphate  (cytosol)

459. UDP-D-glucuronate pyrophosphohydrolase (periplasm), EC 3.6.1.45
   H2O + UDPglucuronate → UMP + D-Glucuronate 1-phosphate  (cytosol)

460. L-sorbitol dehydrogenase (L-sorbose-producing), EC 1.1.1.14
   NADH + H+ + L-Sorbose → NAD + D-Gulitol  (cytosol)

461. 1,4-alpha-glucan branching enzyme, EC 2.4.1.18
   Amylose ⇌ Glycogen  (cytosol)

462. cpd00155 phosphorylase, EC 2.4.1.1
   Phosphate + H+ + Glycogen ⇌ Glucose-1-phosphate + glycogen(n-1)  (cytosol)

463. glycogen phosphorylase, EC 2.4.1.1
   Phosphate + H+ + branching glycogen ⇌ Glucose-1-phosphate + glycogen(n-1)branch  (cytosol)

464. glycogen synthase (ADPGlc), EC 2.4.1.21
   ADPglucose + glycogen(n-1) ⇌ ADP + Glycogen  (cytosol)

465. 1,4-alpha-glucan branching enzyme (glycogen -> bglycogen), EC 2.4.1.18
   Glycogen ⇌ branching glycogen  (cytosol)

466. glycogen synthase (UDPGlc), EC 2.4.1.11
   UDP-glucose + glycogen(n-1) ⇌ UDP + Glycogen  (cytosol)

467. methyisocitrate lyase, mitochondrial, EC 4.1.3.30
   2-Methylcitrate → Pyruvate + Succinate  (cytosol)

468. glutamate-5-semialdehyde dehydrogenase, EC 1.2.1.41
   NADH + L-Glutamyl 5-phosphate ⇌ NAD + Phosphate + L-Glutamate5-semialdehyde  (cytosol)

469. fatty-acid--CoA ligase (n-C26:0), peroxisomal, EC 6.2.1.3
   ATP + CoA + H+ + hexacosanoate → PPi + AMP + Hexacosanoyl-CoA  (cytosol)

470. fatty-acid--CoA ligase (n-C24:0), peroxisomal, EC 6.2.1.3
   ATP + CoA + H+ + tetracosanoate → PPi + AMP + Lignoceroyl-CoA  (cytosol)

471. fatty-acid--CoA ligase (octadecynoate), EC 6.2.1.3
   ATP + CoA + H+ + octadecynoate → PPi + AMP + Octadecynoyl-CoA  (cytosol)

472. 3-hydroxyacyl-CoA dehydrogenase (3-oxohexacosyl-CoA), peroxisomal, EC 1.1.1.35
   NADH + H+ + 3-Oxohexacosyl-CoA → NAD + (S)-3-Hydroxyhexacosyl-CoA  (cytosol)

473. 3-hydroxyacyl-CoA dehydratase (3-hydroxyhexacosyl-CoA), peroxisomal, EC 4.2.1.17
   H2O + trans-Hexacos-2-enoyl-CoA ⇌ (S)-3-Hydroxyhexacosyl-CoA  (cytosol)

474. nucleoside-triphosphatase (dGTP), EC 3.6.1.15
   H2O + dGTP → Phosphate + H+ + dGDP  (cytosol)

475. biotin synthase, EC 2.8.1.6
   S + Dethiobiotin → 2 H+ + BIOT  (cytosol)

476. 4-amino-5-hydroxymethyl-2-methylpyrimidine synthetase
   AIR → Phosphate + Glycolaldehyde + Toxopyrimidine  (cytosol)

477. cytosine 5-methyltransferase, EC 2.1.1.37
   S-Adenosyl-L-methionine + Cytosine → S-Adenosyl-homocysteine + H+ + 5-Methylcytosine  (cytosol)

478. dihydroxy-acid dehydratase (2,3-dihydroxy-3-methylpentanoate), EC 4.2.1.9
   2,3-Dihydroxy-3-methylvalerate → H2O + (R)-2-Oxo-3-methylpentanoate  (cytosol)

479. alpha-amylase, EC 3.2.1.1
   Starch ⇌ Dextrin  (cytosol)

480. alpha-N-arabinofuranosidase, EC 3.2.1.55
   2 H2O + Arabinan ⇌ 3 L-Arabinose  (cytosol)

481. xylan 1,4-beta-xylosidase, EC 3.2.1.37
   H2O + 1,4-beta-D-Xylan ⇌ Xylose  (cytosol)

482. fatty-acid--CoA ligase (Iso-C16:1), EC 6.2.1.3
   ATP + CoA + Fatty acid (Iso-C16:1) → PPi + AMP + Iso-C16:1 CoA  (cytosol)

483. fatty-acid--CoA ligase (anteiso-C17:1), EC 6.2.1.3
   ATP + CoA + Fatty acid (Anteiso-C17:1) → PPi + AMP + Anteiso-C17:1 CoA  (cytosol)

484. fatty-acid--CoA ligase (Iso-C17:1), EC 6.2.1.3
   ATP + CoA + Fatty acid (Iso-C17:1) → PPi + AMP + Iso-C17:1 CoA  (cytosol)

485. dCMP deaminase (CMP), EC 3.5.4.12
   H2O + CMP + H+ → NH3 + UMP  (cytosol)

486. NAD kinase (GTP), EC 2.7.1.23
   NAD + GTP → NADP + GDP  (cytosol)

487. NAD kinase (dGTP), EC 2.7.1.23
   NAD + dGTP → NADP + dGDP  (cytosol)

488. NAD kinase (dTTP), EC 2.7.1.23
   NAD + TTP → NADP + dTDP  (cytosol)

489. cob(I)alamin adenosyltransferase, EC 2.5.1.17
   H2O + ATP + Cbl ⇌ Phosphate + PPi + Calomide  (cytosol)

490. Phosphatidylglycerol phosphate phosphatase (Ecoli), EC 3.1.3.27
   H2O + Phosphatidylglycerophosphate → Phosphate + H+ + Phospatidylglycerol (Ecoli)  (cytosol)

491. CDP-glycerol:poly(glycerophosphate) glycerophosphotransferase, EC 2.7.8.12
   45 CDPglycerol + N-Acetyl-beta-D-mannosaminyl-1,4-N-acetyl-D- glucosaminyldiphosphoundecaprenol → 45 CMP + Prenol-45n teichoic acid  (cytosol)

492. Poly(glycerol-phosphate) alpha-glucosyltransferase, EC 2.4.1.52
   45 UDP-glucose + Prenol-45n teichoic acid → 45 UDP + Prenol-45n teichoic acid-glucose substituted  (cytosol)

493. isoheptadecanoyl-phosphatidylserine decarboxylase, EC 4.1.1.65
   CO2 + Diisoheptadecanoylphosphatidylethanolamine → 2 H+ + Diisoheptadecanoylphosphatidylserine  (cytosol)

494. anteisoheptadecanoyl-phosphatidylserine decarboxylase, EC 4.1.1.65
   CO2 + Dianteisoheptadecanoylphosphatidylethanolamine → 2 H+ + Dianteisoheptadecanoylphosphatidylserine  (cytosol)

495. isotetradecanoyl-phosphatidylserine decarboxylase, EC 4.1.1.65
   CO2 + Diisotetradecanoylphosphatidylethanolamine → 2 H+ + Diisotetradecanoylphosphatidylserine  (cytosol)

496. isopentadecanoyl-phosphatidylserine decarboxylase, EC 4.1.1.65
   CO2 + Diisopentadecanoylphosphatidylethanolamine → 2 H+ + Diisopentadecanoylphosphatidylserine  (cytosol)

497. anteisopentadecanoyl-phosphatidylserine decarboxylase, EC 4.1.1.65
   CO2 + Dianteisopentadecanoylphosphatidylethanolamine → 2 H+ + Dianteisopentadecanoylphosphatidylserine  (cytosol)

498. isohexadecanoyl-phosphatidylserine decarboxylase, EC 4.1.1.65
   CO2 + Diisohexadecanoylphosphatidylethanolamine → 2 H+ + Diisohexadecanoylphosphatidylserine  (cytosol)

499. palmitoyl-lipoteichoic acid synthesis (n=24), linked, unsubstituted, EC 2.7.8.12
   24 CDPglycerol + Diglucosyl-1,2 dipalmitoylglycerol → 24 CMP + Palmitoyllipoteichoic acid (n=24), linked, unsubstituted  (cytosol)

500. palmitoyl-lipoteichoic acid synthesis (n=24), linked, glucose substituted, EC 2.4.1.52
   24 UDP-glucose + Palmitoyllipoteichoic acid (n=24), linked, unsubstituted → 24 UDP + Palmitoyllipoteichoic acid (n=24), linked, glucose substituted  (cytosol)

501. myristoyl-lipoteichoic acid synthesis (n=24), linked, unsubstituted, EC 2.7.8.12
   24 CDPglycerol + Diglucosyl-1,2 dimyristoylglycerol → 24 CMP + Myristoyllipoteichoic acid (n=24), linked, unsubstituted  (cytosol)

502. myristoyl-lipoteichoic acid synthesis (n=24), linked, glucose substituted, EC 2.4.1.52
   24 UDP-glucose + Myristoyllipoteichoic acid (n=24), linked, unsubstituted → 24 UDP + Myristoyllipoteichoic acid (n=24), linked, glucose substituted  (cytosol)

503. stearoyl-lipoteichoic acid synthesis (n=24), linked, unsubstituted, EC 2.7.8.12
   24 CDPglycerol + Diglucosyl-1,2 distearoylglycerol → 24 CMP + Stearoyllipoteichoic acid (n=24), linked, unsubstituted  (cytosol)

504. stearoyl-lipoteichoic acid synthesis (n=24), linked, glucose substituted, EC 2.4.1.52
   24 UDP-glucose + Stearoyllipoteichoic acid (n=24), linked, unsubstituted → 24 UDP + Stearoyllipoteichoic acid (n=24), linked, glucose substituted  (cytosol)

505. isoheptadecanoyl-lipoteichoic acid synthesis (n=24), linked, unsubstituted, EC 2.7.8.12
   24 CDPglycerol + Diglucosyl-1,2 diisoheptadecanoylglycerol → 24 CMP + Isoheptadecanoyllipoteichoic acid (n=24), linked, unsubstituted  (cytosol)

506. isoheptadecanoyl-lipoteichoic acid synthesis (n=24), linked, glucose substituted, EC 2.4.1.52
   24 UDP-glucose + Isoheptadecanoyllipoteichoic acid (n=24), linked, unsubstituted → 24 UDP + Isoheptadecanoyllipoteichoic acid (n=24), linked, glucose substituted  (cytosol)

507. anteisoheptadecanoyl-lipoteichoic acid synthesis (n=24), linked, unsubstituted, EC 2.7.8.12
   24 CDPglycerol + Diglucosyl-1,2 dianteisoheptadecanoylglycerol → 24 CMP + Anteisoheptadecanoyllipoteichoic acid (n=24), linked, unsubstituted  (cytosol)

508. anteisoheptadecanoyl-lipoteichoic acid synthesis (n=24), linked, glucose substituted, EC 2.4.1.52
   24 UDP-glucose + Anteisoheptadecanoyllipoteichoic acid (n=24), linked, unsubstituted → 24 UDP + Anteisoheptadecanoyllipoteichoic acid (n=24), linked, glucose substituted  (cytosol)

509. isotetradecanoyl-lipoteichoic acid synthesis (n=24), linked, unsubstituted, EC 2.7.8.12
   24 CDPglycerol + Diglucosyl-1,2 diisotetradecanoylglycerol → 24 CMP + Isotetradecanoyllipoteichoic acid (n=24), linked, unsubstituted  (cytosol)

510. isotetradecanoyl-lipoteichoic acid synthesis (n=24), linked, glucose substituted, EC 2.4.1.52
   24 UDP-glucose + Isotetradecanoyllipoteichoic acid (n=24), linked, unsubstituted → 24 UDP + Isotetradecanoyllipoteichoic acid (n=24), linked, glucose substituted  (cytosol)

511. isopentadecanoyl-lipoteichoic acid synthesis (n=24), linked, unsubstituted, EC 2.7.8.12
   24 CDPglycerol + Diglucosyl-1,2 diisopentadecanoylglycerol → 24 CMP + Isopentadecanoyllipoteichoic acid (n=24), linked, unsubstituted  (cytosol)

512. isopentadecanoyl-lipoteichoic acid synthesis (n=24), linked, glucose substituted, EC 2.4.1.52
   24 UDP-glucose + Isopentadecanoyllipoteichoic acid (n=24), linked, unsubstituted → 24 UDP + Isopentadecanoyllipoteichoic acid (n=24), linked, glucose substituted  (cytosol)

513. anteisopentadecanoyl-lipoteichoic acid synthesis (n=24), linked, unsubstituted, EC 2.7.8.12
   24 CDPglycerol + Diglucosyl-1,2 dianteisopentadecanoylglycerol → 24 CMP + Anteisopentadecanoyllipoteichoic acid (n=24), linked, unsubstituted  (cytosol)

514. anteisopentadecanoyl-lipoteichoic acid synthesis (n=24), linked, glucose substituted, EC 2.4.1.52
   24 UDP-glucose + Anteisopentadecanoyllipoteichoic acid (n=24), linked, unsubstituted → 24 UDP + Anteisopentadecanoyllipoteichoic acid (n=24), linked, glucose substituted  (cytosol)

515. isohexadecanoyl-lipoteichoic acid synthesis (n=24), linked, unsubstituted, EC 2.7.8.12
   24 CDPglycerol + Diglucosyl-1,2 diisohexadecanoylglycerol → 24 CMP + Isohexadecanoyllipoteichoic acid (n=24), linked, unsubstituted  (cytosol)

516. isohexadecanoyl-lipoteichoic acid synthesis (n=24), linked, glucose substituted, EC 2.4.1.52
   24 UDP-glucose + Isohexadecanoyllipoteichoic acid (n=24), linked, unsubstituted → 24 UDP + Isohexadecanoyllipoteichoic acid (n=24), linked, glucose substituted  (cytosol)

517. fatty-acid--CoA ligase (Iso-C14:0), EC 6.2.1.3
   ATP + CoA + H+ + fa1 → PPi + AMP + Iso-C14:0 CoA  (cytosol)

518. fatty-acid--CoA ligase (anteiso-C15:0), EC 6.2.1.3
   ATP + CoA + H+ + fa4 → PPi + AMP + Anteiso-C15:0 CoA  (cytosol)

519. fatty-acid--CoA ligase (Iso-C15:0), EC 6.2.1.3
   ATP + CoA + H+ + fa3 → PPi + AMP + Iso-C15:0 CoA  (cytosol)

520. fatty-acid--CoA ligase (Iso-C16:0), EC 6.2.1.3
   ATP + CoA + H+ + fa6 → PPi + AMP + Iso-C16:0 CoA  (cytosol)

521. fatty-acid--CoA ligase (anteiso-C17:0), EC 6.2.1.3
   ATP + CoA + H+ + fa12 → PPi + AMP + Anteiso-C17:0 CoA  (cytosol)

522. fatty-acid--CoA ligase (Iso-C17:0), EC 6.2.1.3
   ATP + CoA + H+ + fa11 → PPi + AMP + Iso-C17:0 CoA  (cytosol)

523. S-Adenosyl-L-methionine:tRNA (uracil-5-)-methyltransferase, EC 2.1.1.35
   S-Adenosyl-L-methionine + tRNA uridine → S-Adenosyl-homocysteine + H+ + tRNA containing thymine  (cytosol)

524. S-Adenosyl-L-methionine:tRNA (guanine-N1-)-methyltransferase, EC 2.1.1.31
   S-Adenosyl-L-methionine + tRNA guanine → S-Adenosyl-homocysteine + H+ + tRNA containing N1-methylguanine  (cytosol)

525. S-Adenosyl-L-methionine:tRNA (guanine-N7-)-methyltransferase, EC 2.1.1.33
   S-Adenosyl-L-methionine + tRNA guanine → S-Adenosyl-homocysteine + tRNA containing N7-methylguanine  (cytosol)

526. rxn11599, EC 3.5.2.6
   H2O + Penicillin G → H+ + Benzylpenicilloic acid  (cytosol)

527. S-Adenosyl-L-methionine:tRNA (uracil-5-)-methyltransferase, EC 2.1.1.35
   S-Adenosyl-L-methionine + tRNA UpsiC → S-Adenosyl-homocysteine + H+ + tRNA TpsiC  (cytosol)

528. ferrochelatase
   Fe2+ + Protoporphyrin ⇌ Heme + 2 H+  (cytosol)

529. muconate cycloisomerase, EC 5.5.1.1
   H+ + cis,cis-Muconate ⇌ mucolactone  (cytosol)

530. adenine phosphoribosyltransferase, EC 2.4.2.7
   PPi + AICAR ⇌ PRPP + C04051  (cytosol)

531. 3-Hydroxybutyryl-CoA-hydratase
   H2O + Crotonyl-CoA ⇌ 3-Hydroxybutyryl-CoA  (cytosol)

532. 3-Hydroxybutyryl-CoA-reductase
   NAD + 3-Hydroxybutyryl-CoA ⇌ NADH + H+ + Acetoacetyl-CoA  (cytosol)

533. ferredoxin-NADP reductase, EC 1.18.1.2
   NADP + H+ + ferrodoxin (reduced form 4:2) ⇌ NADPH + ferrodoxin (oxidized form 4:2)  (cytosol)

534. proline oxidase, EC 1.5.1.2
   L-Proline + Ubiquinone-8 → H+ + 1-Pyrroline-5-carboxylate + Ubiquinol-8  (cytosol)

535. Peptidoglycan subunit synthesis
   2 Undecaprenyl-diphospho-N-acetylmuramoyl--N-acetylglucosamine-L-ala-D-glu-meso-2-6-diaminopimeloyl-D-ala-D-ala → 2 H+ + 2 Bactoprenyl diphosphate + two linked disacharide pentapeptide murein units (uncrosslinked, middle of chain)  (cytosol)

536. [enzyme]-S-sulfanylcysteine:tRNA-uridine sulfurtransferase(ATP-hydrolysing), EC 2.8.1.4
   ATP + tRNA uridine + C15812 ⇌ PPi + AMP + C15811 + tRNA containing s2U  (cytosol)

537. GDP-mannose: D-fructose-6-phosphate 2-alpha-D-mannosyltransferase, EC 2.4.1.246
   GDP + Mannosylfructose 6-phosphate → D-fructose-6-phosphate + GDP-mannose  (cytosol)

538. ATP:[protein]-L-tyrosine O-phosphotransferase (receptor-type), EC 2.7.10.1, 2.7.10.2, 2.7.12.1, 2.7.12.2
   ATP + Protein tyrosine → ADP + Protein tyrosine phosphate  (cytosol)

539. Protein-tyrosine-phosphate phosphohydrolase, EC 3.1.3.48
   H2O + Protein tyrosine phosphate → Phosphate + H+ + Protein tyrosine  (cytosol)

540. Alditol:NAD+ 1-oxidoreductase, EC 1.1.1.21
   NADH + H+ + Aldose → NAD + Alditol  (cytosol)

541. Alditol:NADP+ 1-oxidoreductase, EC 1.1.1.21
   NADP + Alditol ⇌ NADPH + H+ + Aldose  (cytosol)

542. Dolichyl-phosphate-D-mannose:protein O-D-mannosyltransferase, EC 2.4.1.109
   Dolichyl phosphate + O-D-Mannosylprotein → H+ + Protein + Dolichyl phosphate D-mannose  (cytosol)

543. Dolichyl-phosphate-D-mannose:protein O-D-mannosyltransferase, EC 2.4.1.109
   Protein serine + Dolichyl phosphate D-mannose ⇌ Dolichyl phosphate + O-D-Mannosylprotein  (cytosol)